Pathway: Biosynthesis of nucleotide sugars - Proteus penneri
KEGG pathway ppee01250
Organism: Proteus penneri (Prokaryotes > Bacteria > Enterobacteria > Proteus)
Derived from the reference map by orthology, which does not show that the pathway is active here.
Only part of this genome's gene assignments is listed here.
Class: Pathway map

[UDP-MurNAc biosynthesis, Fru-6P => UDP-MurNAc (module M00995, complete in this genome)]
(1) D-Fructose 6-phosphate => D-Glucosamine 6-phosphate. L-Glutamine + D-Fructose 6-phosphate <=> L-Glutamate + D-Glucosamine 6-phosphate (R00768, EC 2.6.1.16). Catalysed by glutamine---fructose-6-phosphate transaminase (isomerizing): glmS (I6G31_09830).
(2) D-Glucosamine 6-phosphate => alpha-D-Glucosamine 1-phosphate. alpha-D-Glucosamine 1-phosphate <=> D-Glucosamine 6-phosphate (R02060, EC 5.4.2.10). Catalysed by phosphoglucosamine mutase: glmM (I6G31_07910).
(3) alpha-D-Glucosamine 1-phosphate => N-Acetyl-alpha-D-glucosamine 1-phosphate. Acetyl-CoA + alpha-D-Glucosamine 1-phosphate <=> CoA + N-Acetyl-alpha-D-glucosamine 1-phosphate (R05332, EC 2.3.1.157). Catalysed by bifunctional UDP-N-acetylglucosamine pyrophosphorylase / glucosamine-1-phosphate N-acetyltransferase: glmU (I6G31_09835).
(4) N-Acetyl-alpha-D-glucosamine 1-phosphate => UDP-N-acetyl-alpha-D-glucosamine. UTP + N-Acetyl-alpha-D-glucosamine 1-phosphate <=> Diphosphate + UDP-N-acetyl-alpha-D-glucosamine (R00416, EC 2.7.7.23). Catalysed by bifunctional UDP-N-acetylglucosamine pyrophosphorylase / glucosamine-1-phosphate N-acetyltransferase: glmU.
(5) UDP-N-acetyl-alpha-D-glucosamine => UDP-N-acetyl-3-(1-carboxyvinyl)-D-glucosamine. Phosphoenolpyruvate + UDP-N-acetyl-alpha-D-glucosamine <=> UDP-N-acetyl-3-(1-carboxyvinyl)-D-glucosamine + Orthophosphate (R00660, EC 2.5.1.7). Catalysed by UDP-N-acetylglucosamine 1-carboxyvinyltransferase: murA (I6G31_06755).
(6) UDP-N-acetyl-3-(1-carboxyvinyl)-D-glucosamine => UDP-N-acetylmuramate. UDP-N-acetylmuramate + NAD+ <=> UDP-N-acetyl-3-(1-carboxyvinyl)-D-glucosamine + NADH + H+ (R03191, EC 1.3.1.98). Catalysed by UDP-N-acetylmuramate dehydrogenase: murB (I6G31_09075). Alternatively: UDP-N-acetylmuramate + NADP+ <=> UDP-N-acetyl-3-(1-carboxyvinyl)-D-glucosamine + NADPH + H+ (R03192, EC 1.3.1.98). Catalysed by UDP-N-acetylmuramate dehydrogenase: murB.

[ADP-LDmanHep biosynthesis, sedoheptulose-7P => ADP-LDmanHep (module M00064, complete in this genome)]
(1) Sedoheptulose 7-phosphate <=> D-glycero-beta-D-manno-Heptose 7-phosphate (R05645, EC 5.3.1.28). Catalysed by D-sedoheptulose 7-phosphate isomerase: lpcA (I6G31_05030).
(2) D-glycero-beta-D-manno-Heptose 7-phosphate => D-glycero-beta-D-manno-Heptose 1,7-bisphosphate. ATP + D-glycero-beta-D-manno-Heptose 7-phosphate <=> ADP + D-glycero-beta-D-manno-Heptose 1,7-bisphosphate (R05646, EC 2.7.1.167). Catalysed by D-beta-D-heptose 7-phosphate kinase / D-beta-D-heptose 1-phosphate adenosyltransferase: hldE (I6G31_12565).
(3) D-glycero-beta-D-manno-Heptose 1,7-bisphosphate => D-glycero-beta-D-manno-Heptose 1-phosphate. D-glycero-beta-D-manno-Heptose 1,7-bisphosphate + H2O <=> D-glycero-beta-D-manno-Heptose 1-phosphate + Orthophosphate (R05647, EC 3.1.3.82). Catalysed by D-glycero-D-manno-heptose 1,7-bisphosphate phosphatase: gmhB (I6G31_13055).
(4) D-glycero-beta-D-manno-Heptose 1-phosphate => ADP-D-glycero-beta-D-manno-heptose. ATP + D-glycero-beta-D-manno-Heptose 1-phosphate <=> Diphosphate + ADP-D-glycero-beta-D-manno-heptose (R05644, EC 2.7.7.70). Catalysed by D-beta-D-heptose 7-phosphate kinase / D-beta-D-heptose 1-phosphate adenosyltransferase: hldE.
(5) ADP-D-glycero-beta-D-manno-heptose <=> ADP-L-glycero-beta-D-manno-heptose (R05176, EC 5.1.3.20). Catalysed by ADP-L-glycero-D-manno-heptose 6-epimerase: rfaD (I6G31_09435).

[CMP-KDO biosynthesis, ribulose-5P => CMP-KDO (module M00063, complete in this genome)]
(1) D-Ribulose 5-phosphate => D-Arabinose 5-phosphate. D-Arabinose 5-phosphate <=> D-Ribulose 5-phosphate (R01530, EC 5.3.1.13). Catalysed by arabinose-5-phosphate isomerase: kdsD (I6G31_06795).
(2) D-Arabinose 5-phosphate => 3-Deoxy-D-manno-octulosonate 8-phosphate. 3-Deoxy-D-manno-octulosonate 8-phosphate + Orthophosphate <=> Phosphoenolpyruvate + D-Arabinose 5-phosphate + H2O (R03254, EC 2.5.1.55). Catalysed by 2-dehydro-3-deoxyphosphooctonate aldolase (KDO 8-P synthase): kdsA (I6G31_00220).
(3) 3-Deoxy-D-manno-octulosonate 8-phosphate => 3-Deoxy-D-manno-octulosonate. 3-Deoxy-D-manno-octulosonate 8-phosphate + H2O <=> 3-Deoxy-D-manno-octulosonate + Orthophosphate (R03350, EC 3.1.3.45). Catalysed by 3-deoxy-D-manno-octulosonate 8-phosphate phosphatase (KDO 8-P phosphatase): kdsC (I6G31_06800).
(4) 3-Deoxy-D-manno-octulosonate => CMP-3-deoxy-D-manno-octulosonate. CTP + 3-Deoxy-D-manno-octulosonate <=> Diphosphate + CMP-3-deoxy-D-manno-octulosonate (R03351, EC 2.7.7.38). Catalysed by 3-deoxy-manno-octulosonate cytidylyltransferase (CMP-KDO synthetase): kdsB (I6G31_03430).

[Und-P-alpha-L-Ara4N biosynthesis, UDP-Glc => UDP-L-Ara4FN => Und-P-alpha-L-Ara4N (module M00761, complete in this genome)]
(1) UDP-glucose => UDP-glucuronate. UDP-glucose + H2O + 2 NAD+ <=> UDP-glucuronate + 2 NADH + 2 H+ (R00286, EC 1.1.1.22). Catalysed by UDPglucose 6-dehydrogenase: I6G31_09375.
(2) UDP-glucuronate => UDP-L-Ara4O. UDP-glucuronate + NAD+ <=> UDP-L-Ara4O + CO2 + NADH + H+ (R07658, EC 1.1.1.305). Catalysed by UDP-4-amino-4-deoxy-L-arabinose formyltransferase / UDP-glucuronic acid dehydrogenase (UDP-4-keto-hexauronic acid decarboxylating): arnA (I6G31_01860).
(3) UDP-L-Ara4O => UDP-L-Ara4N. UDP-L-Ara4O + L-Glutamate <=> UDP-L-Ara4N + 2-Oxoglutarate (R07659, EC 2.6.1.87). Catalysed by UDP-4-amino-4-deoxy-L-arabinose-oxoglutarate aminotransferase: arnB (I6G31_01870).
(4) UDP-L-Ara4N => UDP-L-Ara4FN. 10-Formyltetrahydrofolate + UDP-L-Ara4N <=> Tetrahydrofolate + UDP-L-Ara4FN (R07660, EC 2.1.2.13). Catalysed by UDP-4-amino-4-deoxy-L-arabinose formyltransferase / UDP-glucuronic acid dehydrogenase (UDP-4-keto-hexauronic acid decarboxylating): arnA.
(5) UDP-L-Ara4FN => Undecaprenyl phosphate alpha-L-Ara4FN. UDP-L-Ara4FN + di-trans,poly-cis-Undecaprenyl phosphate <=> Undecaprenyl phosphate alpha-L-Ara4FN + UDP (R07661, EC 2.4.2.53). Catalysed by undecaprenyl-phosphate 4-deoxy-4-formamido-L-arabinose transferase: arnC (I6G31_01865).
(6) Undecaprenyl phosphate alpha-L-Ara4FN => Undecaprenyl phosphate alpha-L-Ara4N. Reaction R07662.

[dTDP-D-Fuc4NAc biosynthesis, Glc-1P => dTDP-D-Fuc4NAc (module M01025, complete in this genome)]
(1) D-Glucose 1-phosphate => dTDP-glucose. dTTP + D-Glucose 1-phosphate <=> Diphosphate + dTDP-glucose (R02328, EC 2.7.7.24). Catalysed by glucose-1-phosphate thymidylyltransferase: rfbA (I6G31_08390).
(2) dTDP-glucose => dTDP-4-oxo-6-deoxy-D-glucose. dTDP-glucose <=> dTDP-4-oxo-6-deoxy-D-glucose + H2O (R06513, EC 4.2.1.46). Catalysed by dTDP-glucose 4,6-dehydratase: rffG (I6G31_08395).
(3) dTDP-4-oxo-6-deoxy-D-glucose => dTDP-4-amino-4,6-dideoxy-D-galactose. dTDP-4-amino-4,6-dideoxy-D-galactose + 2-Oxoglutarate <=> dTDP-4-oxo-6-deoxy-D-glucose + L-Glutamate (R04438, EC 2.6.1.59). Catalysed by dTDP-4-amino-4,6-dideoxygalactose transaminase: rffA (I6G31_08380).
(4) dTDP-4-amino-4,6-dideoxy-D-galactose => dTDP-4-acetamido-4,6-dideoxy-alpha-D-galactose. Acetyl-CoA + dTDP-4-amino-4,6-dideoxy-D-galactose <=> CoA + dTDP-4-acetamido-4,6-dideoxy-alpha-D-galactose (R10142, EC 2.3.1.210). Catalysed by dTDP-4-amino-4,6-dideoxy-D-galactose acyltransferase: rffC (I6G31_08385).

[UDP-Gal biosynthesis, Gal => UDP-Gal (module M00554, complete in this genome)]
(1) alpha-D-Galactose => alpha-D-Galactose 1-phosphate. ATP + alpha-D-Galactose <=> ADP + alpha-D-Galactose 1-phosphate (R01092, EC 2.7.1.6). Catalysed by galactokinase: galK (I6G31_14760).
(2) alpha-D-Galactose 1-phosphate => UDP-alpha-D-galactose. UDP-glucose + alpha-D-Galactose 1-phosphate <=> D-Glucose 1-phosphate + UDP-alpha-D-galactose (R00955, EC 2.7.7.12). Catalysed by UDPglucose--hexose-1-phosphate uridylyltransferase: I6G31_14755.

[UDP-ManNAcA biosynthesis, UDP-GlcNAc => UDP-ManNAcA (module M01014, complete in this genome)]
(1) UDP-N-acetyl-alpha-D-glucosamine <=> UDP-N-acetyl-D-mannosamine (R00420, EC 5.1.3.14). Catalysed by UDP-N-acetylglucosamine 2-epimerase (non-hydrolysing): wecB (I6G31_08405).
(2) UDP-N-acetyl-D-mannosamine => UDP-N-acetyl-D-mannosaminouronate. UDP-N-acetyl-D-mannosamine + 2 NAD+ + H2O <=> UDP-N-acetyl-D-mannosaminouronate + 2 NADH + 2 H+ (R03317, EC 1.1.1.336). Catalysed by UDP-N-acetyl-D-mannosaminuronic acid dehydrogenase: wecC (I6G31_08400).

[UDP-Glc biosynthesis, Glc => UDP-Glc (module M00549, partly present)]
(1) alpha-D-Glucose => alpha-D-Glucose 6-phosphate. Reaction R01786 or R02189.
(2) alpha-D-Glucose 6-phosphate => D-Glucose 1-phosphate. D-Glucose 1-phosphate <=> alpha-D-Glucose 6-phosphate (R00959, EC 5.4.2.2). Catalysed by phosphoglucomutase: pgm (I6G31_04375).
(3) D-Glucose 1-phosphate => UDP-glucose. UTP + D-Glucose 1-phosphate <=> Diphosphate + UDP-glucose (R00289, EC 2.7.7.9). Catalysed by UTP--glucose-1-phosphate uridylyltransferase: galU (I6G31_17440).

[GDP-DDmanHep biosynthesis, sedoheptulose-7P => GDP-DDmanHep (module M01028, partly present)]
(1) Sedoheptulose 7-phosphate <=> D-glycero-alpha-D-manno-Heptose 7-phosphate (R09769, EC 5.3.1.28). Catalysed by D-sedoheptulose 7-phosphate isomerase: lpcA.
(2) D-glycero-alpha-D-manno-Heptose 7-phosphate => D-glycero-alpha-D-manno-Heptose 1,7-bisphosphate. Reaction R09770.
(3) D-glycero-alpha-D-manno-Heptose 1,7-bisphosphate => D-glycero-alpha-D-manno-Heptose 1-phosphate. D-glycero-alpha-D-manno-Heptose 1,7-bisphosphate + H2O <=> D-glycero-alpha-D-manno-Heptose 1-phosphate + Orthophosphate (R09771, EC 3.1.3.83). Catalysed by D-glycero-D-manno-heptose 1,7-bisphosphate phosphatase: gmhB.
(4) D-glycero-alpha-D-manno-Heptose 1-phosphate => GDP-D-glycero-alpha-D-manno-heptose. Reaction R09772.

[Further reactions]
1,6-Anhydro-N-acetyl-beta-muramate => N-Acetylmuramic acid 6-phosphate. ATP + 1,6-Anhydro-N-acetyl-beta-muramate + H2O <=> ADP + N-Acetylmuramic acid 6-phosphate (R12755, EC 2.7.1.170). Catalysed by anhydro-N-acetylmuramic acid kinase: anmK (I6G31_01600).
N-Acetyl-D-glucosamine => N-Acetyl-D-glucosamine 6-phosphate. ATP + N-Acetyl-D-glucosamine <=> ADP + N-Acetyl-D-glucosamine 6-phosphate (R01201, EC 2.7.1.59). Catalysed by N-acetylglucosamine kinase: nagK (I6G31_09760).
UDP-glucuronate <=> UDP-D-galacturonate (R01385, EC 5.1.3.6). Catalysed by UDP-glucuronate 4-epimerase: I6G31_17445.
UDP-glucose <=> UDP-alpha-D-galactose (R00291, EC 5.1.3.2). Catalysed by UDP-glucose 4-epimerase: galE (I6G31_14750).
D-Glucose 1-phosphate => ADP-glucose. ATP + D-Glucose 1-phosphate <=> Diphosphate + ADP-glucose (R00948, EC 2.7.7.27). Catalysed by glucose-1-phosphate adenylyltransferase: glgC (I6G31_00860).
alpha-D-Glucose 6-phosphate <=> D-Fructose 6-phosphate (R13199, EC 5.3.1.9). Catalysed by glucose-6-phosphate isomerase: pgi (I6G31_11345).
D-Fructose => D-Fructose 6-phosphate. ATP + D-Fructose <=> ADP + D-Fructose 6-phosphate (R00760, EC 2.7.1.4). Catalysed by fructokinase: I6G31_13460.

[Modules complete in this genome]
CMP-KDO biosynthesis, ribulose-5P => CMP-KDO (M00063)
ADP-LDmanHep biosynthesis, sedoheptulose-7P => ADP-LDmanHep (M00064)
Und-P-alpha-L-Ara4N biosynthesis, UDP-Glc => UDP-L-Ara4FN => Und-P-alpha-L-Ara4N (M00761)
UDP-Gal biosynthesis, Gal => UDP-Gal (M00554)
UDP-GlcNAc biosynthesis, prokaryotes, Fru-6P => UDP-GlcNAc (M00909)
UDP-MurNAc biosynthesis, Fru-6P => UDP-MurNAc (M00995)
UDP-GlcA/GalA biosynthesis, UDP-Glc => UDP-GlcA => UDP-GalA (M00999)
UDP-ManNAcA biosynthesis, UDP-GlcNAc => UDP-ManNAcA (M01014)
dTDP-D-Fuc4NAc biosynthesis, Glc-1P => dTDP-D-Fuc4NAc (M01025)
